One subsystem of bin2_IDBA_re-assembly_contigs.fa_assembly.RAST.mdl (vicru93/Community-scale-metabolic-modelling-in-AD), a genome-scale metabolic model of an organism or community that the file does not name: 7 reactions and 8 genes.
The model file names no subsystems; reactions are grouped by the subsystem or pathway that their identifiers have in BiGG, VMH, KEGG or MetaCyc, so a group may be only a fragment of its pathway.

reaction | equation | compartment | EC | gene rule | PMID
ATP:4-amino-5-hydroxymethyl-2-methylpyrimidine 5-phosphotransferase | ATP + Toxopyrimidine → ADP + H+ + 4-Amino-5-phosphomethyl-2-methylpyrimidine | cytosol | 2.7.1.49 | bin2_IDBA_re-assembly_contigs.fa_assembly.RAST.CDS.355 and bin2_IDBA_re-assembly_contigs.fa_assembly.RAST.CDS.355_mRNA | -
ATP:4-amino-2-methyl-5-phosphomethylpyrimidine phosphotransferase | ATP + H+ + 4-Amino-5-phosphomethyl-2-methylpyrimidine → ADP + 4-Amino-2-methyl-5-diphosphomethylpyrimidine | cytosol | 2.7.4.7 | bin2_IDBA_re-assembly_contigs.fa_assembly.RAST.CDS.355 and bin2_IDBA_re-assembly_contigs.fa_assembly.RAST.CDS.355_mRNA | -
2-methyl-4-amino-5-hydroxymethylpyrimidine-diphosphate:4-methyl-5-(2-phosphoethyl)-thiazole 2-methyl-4-aminopyridine-5-methenyltransferase | 4-Methyl-5--2-phosphoethyl-thiazole + 4-Amino-2-methyl-5-diphosphomethylpyrimidine → PPi + Thiamine phosphate | cytosol | 2.5.1.3 | bin2_IDBA_re-assembly_contigs.fa_assembly.RAST.CDS.354_mRNA and bin2_IDBA_re-assembly_contigs.fa_assembly.RAST.CDS.354 | -
ATP:thiamin-phosphate phosphotransferase | ATP + H+ + Thiamine phosphate → ADP + TPP | cytosol | 2.7.4.16 | bin2_IDBA_re-assembly_contigs.fa_assembly.RAST.CDS.2291 and bin2_IDBA_re-assembly_contigs.fa_assembly.RAST.CDS.2291_mRNA | -
thiamine-phosphate diphosphorylase | 2 H+ + 4-Amino-2-methyl-5-diphosphomethylpyrimidine + 2-(2-Carboxy-4-methylthiazol-5-yl)ethyl phosphate → CO2 + PPi + Thiamine phosphate | cytosol | 2.5.1.3 | bin2_IDBA_re-assembly_contigs.fa_assembly.RAST.CDS.354_mRNA and bin2_IDBA_re-assembly_contigs.fa_assembly.RAST.CDS.354 | -
ATP:4-methyl-5-(2-hydroxyethyl)-thiazole 2-phosphotransferase | ATP + 4-Methyl-5--2-hydroxyethyl-thiazole → ADP + H+ + 4-Methyl-5--2-phosphoethyl-thiazole | cytosol | 2.7.1.50 | bin2_IDBA_re-assembly_contigs.fa_assembly.RAST.CDS.353 and bin2_IDBA_re-assembly_contigs.fa_assembly.RAST.CDS.353_mRNA | -
ATP:thiamine phosphotransferase | Thiamin + ATP → ADP + H+ + Thiamine phosphate | cytosol | 2.7.1.89 | - | -

Genes: bin2_IDBA_re-assembly_contigs.fa_assembly.RAST.CDS.354_mRNA, bin2_IDBA_re-assembly_contigs.fa_assembly.RAST.CDS.354, bin2_IDBA_re-assembly_contigs.fa_assembly.RAST.CDS.355, bin2_IDBA_re-assembly_contigs.fa_assembly.RAST.CDS.355_mRNA, bin2_IDBA_re-assembly_contigs.fa_assembly.RAST.CDS.353, bin2_IDBA_re-assembly_contigs.fa_assembly.RAST.CDS.353_mRNA, bin2_IDBA_re-assembly_contigs.fa_assembly.RAST.CDS.2291, bin2_IDBA_re-assembly_contigs.fa_assembly.RAST.CDS.2291_mRNA

Subsystem: Thiamine metabolism